A KEGG organism pathway
Organism: Pseudomonas putida KT2440 (Prokaryotes > Bacteria > other Gammaproteobacteria > Pseudomonas)
Projected from a reference pathway through KEGG orthologs, so not all of it need apply to this organism.

Reaction sequence 1
1) D-Glucose 1-phosphate => dTDP-glucose. dTTP + D-Glucose 1-phosphate <=> Diphosphate + dTDP-glucose (R02328, EC 2.7.7.24). Catalysed by glucose-1-phosphate thymidylyltransferase: rfbA (PP_1783).
2) dTDP-glucose => dTDP-4-oxo-6-deoxy-D-glucose. dTDP-glucose <=> dTDP-4-oxo-6-deoxy-D-glucose + H2O (R06513, EC 4.2.1.46). Catalysed by dTDP-glucose 4,6-dehydratase: rffG (PP_1785).
3) dTDP-4-oxo-6-deoxy-D-glucose <=> dTDP-4-dehydro-beta-L-rhamnose (R06514, EC 5.1.3.13). Catalysed by dTDP-4-dehydrorhamnose 3,5-epimerase: rmlC (PP_0265), rfbC (PP_1782).
4) dTDP-4-dehydro-beta-L-rhamnose => dTDP-L-rhamnose. dTDP-L-rhamnose + NADP+ <=> dTDP-4-dehydro-beta-L-rhamnose + NADPH + H+ (R02777, EC 1.1.1.133). Catalysed by dTDP-4-dehydrorhamnose reductase: PP_0500, rfbD (PP_1784).

Further reactions
  D-Glucose 1-phosphate <=> D-Glucose 6-phosphate (R08639, EC 5.4.2.2). Catalysed by phosphoglucomutase: pgm (PP_3578); phosphomannomutase / phosphoglucomutase: cpsG (PP_1777), algC (PP_5288).
  1D-myo-Inositol 3-phosphate => myo-Inositol. 1D-myo-Inositol 3-phosphate + H2O <=> myo-Inositol + Orthophosphate (R01187, EC 3.1.3.25). Catalysed by myo-inositol-1(or 4)-monophosphatase: suhB (PP_0838).
  D-Glucose => D-Glucose 6-phosphate. ATP + D-Glucose <=> ADP + D-Glucose 6-phosphate (R00299, EC 2.7.1.2). Catalysed by glucokinase: glk (PP_1011).

The pathway described above: Streptomycin biosynthesis - Pseudomonas putida KT2440
KEGG pathway ppu00521
Class: Metabolism > Biosynthesis of other secondary metabolites

Modules complete in this genome
  dTDP-L-Rha biosynthesis, Glc-1P => dTDP-L-Rha (M00793)
